Glycine, serine, alanine, and threonine metabolism in Bacillus cereus HuA2 4
Subsystem of AGORA2 Bacillus cereus HuA2 4, a genome-scale metabolic model of Bacillus cereus HuA2 4, version 2.01. It holds 24 reactions and 38 genes.

reaction | equation | compartment | EC | gene rule | PMID
ASPKi: aspartate kinase, irreversible | L-aspartate + ATP → 4-Phospho-L-aspartate + ADP | cytosol | - | 1053203.3.1655.peg or 1053203.3.3587.peg | -
ASAD: aspartate-semialdehyde dehydrogenase | L-Aspartate 4-semialdehyde + Nicotinamide adenine dinucleotide phosphate + hydrogenphosphate ⇌ 4-Phospho-L-aspartate + proton + Nicotinamide adenine dinucleotide phosphate - reduced | cytosol | 1.2.1.11 | 1053203.3.2295_2.peg or 1053203.3.3588_2.peg | -
CHOLD: choline dehydrogenase | Choline + Nicotinamide adenine dinucleotide → betaine aldehyde + proton + Nicotinamide adenine dinucleotide - reduced | cytosol | 1.1.1.-, 1.1.1.1 | WP_002141979.1 or IG7_RS10450 or WP_002141613.1 or WP_002140691.1 or IG7_RS20525 or WP_002142740.1 or IG7_RS12465 or WP_002142609.1 | -
BETALDHx: betaine-aldehyde dehydrogenase | betaine aldehyde + Water + Nicotinamide adenine dinucleotide → glycine betaine + 2 proton + Nicotinamide adenine dinucleotide - reduced | cytosol | 1.2.1.8 | IG7_RS06050 | -
BETALDHy: betaine-aldehyde dehydrogenase | betaine aldehyde + Water + Nicotinamide adenine dinucleotide phosphate → glycine betaine + 2 proton + Nicotinamide adenine dinucleotide phosphate - reduced | cytosol | 1.2.1.8 | IG7_RS06050 | -
CYSTS2: L-Serine hydro-lyase (adding homocysteine) | Hydrogen sulfide + L-serine → L-cysteine + Water | cytosol | - | IG7_RS20535 | -
D_PROHOX: pro-D[c]:oxygen oxidoreductase (deaminating) | O2 + D-proline → 1-pyrroline-2-carboxylate + Hydrogen peroxide + proton | cytosol | 1.4.3.3 | IG7_RS13155 | -
GHMT2r: Glycine Hydroxymethyltransferase, Reversible | L-serine + 5,6,7,8-Tetrahydrofolate ⇌ Glycine + Water + 5,10-Methylenetetrahydrofolate | cytosol | 2.1.2.1 | 1053203.3.5167.peg | -
GCCa: glycine-cleavage complex | Glycine + proton + Lipoylprotein → S-Aminomethyldihydrolipoylprotein + Carbon dioxide | cytosol | 1.4.4.2 | IG7_RS19840 or IG7_RS19845 | -
GCCb: glycine cleavage complex | S-Aminomethyldihydrolipoylprotein + 5,6,7,8-Tetrahydrofolate → Dihydrolipolprotein + 5,10-Methylenetetrahydrofolate + Ammonium | cytosol | 2.1.2.10 | (IG7_RS23615 and IG7_RS19850) or (WP_002140192.1 or IG7_RS01145) | -
GCCc: glycine-cleavage complex | Dihydrolipolprotein + Nicotinamide adenine dinucleotide → proton + Lipoylprotein + Nicotinamide adenine dinucleotide - reduced | cytosol | 1.8.1.4 | (unknown gene and IG7_RS23615) or (IG7_RS19840 and IG7_RS23615 and IG7_RS19845) | -
GLYATi: glycine C-acetyltransferase irreversible | Acetyl-CoA + Glycine → L-2-amino-3-oxobutanoic acid + Coenzyme A | cytosol | - | 1053203.3.477_4.peg | -
GLYD: glycerate dehydrogenase | proton + 3-hydroxypyruvate + Nicotinamide adenine dinucleotide - reduced ⇌ D-glycerate + Nicotinamide adenine dinucleotide | cytosol | 1.1.1.29 | (IG7_RS06350 or IG7_RS23185) or (IG7_RS23185 or IG7_RS06350) or (IG7_RS23185 or IG7_RS06350) | -
GLYDy: Glycerate dehydrogenase (NADP) | proton + 3-hydroxypyruvate + Nicotinamide adenine dinucleotide phosphate - reduced ⇌ D-glycerate + Nicotinamide adenine dinucleotide phosphate | cytosol | 1.1.1.79, 1.1.1.81 | (IG7_RS06350 or IG7_RS23185) or (IG7_RS23185 or IG7_RS06350) | -
HSDx: homoserine dehydrogenase (NADH) | L-homoserine + Nicotinamide adenine dinucleotide ⇌ L-Aspartate 4-semialdehyde + proton + Nicotinamide adenine dinucleotide - reduced | cytosol | 1.1.1.3 | 1053203.3.1813.peg or 1053203.3.2597.peg or 1053203.3.5251.peg | -
HSDy: homoserine dehydrogenase (NADPH) | L-homoserine + Nicotinamide adenine dinucleotide phosphate ⇌ L-Aspartate 4-semialdehyde + proton + Nicotinamide adenine dinucleotide phosphate - reduced | cytosol | 1.1.1.3 | 1053203.3.1813.peg or 1053203.3.2597.peg or 1053203.3.5251.peg | -
HSK: homoserine kinase | ATP + L-homoserine → ADP + proton + O-phosphonato-L-homoserine(2-) | cytosol | 2.7.1.39 | 1053203.3.1815_6.peg | -
THRS: Threonine Synthase | Water + O-phosphonato-L-homoserine(2-) → hydrogenphosphate + L-threonine | cytosol | 4.2.3.1 | 1053203.3.1814.peg | -
THRD: L-threonine dehydrogenase | Nicotinamide adenine dinucleotide + L-threonine → L-2-amino-3-oxobutanoic acid + proton + Nicotinamide adenine dinucleotide - reduced | cytosol | 1.1.1.103 | 1053203.3.478.peg | -
THRD_L: L-Threonine Deaminase | L-threonine → 2-Oxobutanoate + Ammonium | cytosol | 4.3.1.19 | 1053203.3.1694_3.peg | -
PGCDr: 3-Phospho-D-glycerateNAD+ 2-oxidoreductase | 3-Phospho-D-glycerate + Nicotinamide adenine dinucleotide ⇌ 3-phosphonatooxypyruvate(3-) + proton + Nicotinamide adenine dinucleotide - reduced | cytosol | 1.1.1.95 | 1053203.3.3067.peg | -
PSERT: Phosphoserine Transaminase | 3-phosphonatooxypyruvate(3-) + L-glutamate → 2-Oxoglutarate + O-Phospho-L-serine | cytosol | 2.6.1.52 | 1053203.3.3068_2.peg | -
SARCOX: sarcosine oxidase | Water + O2 + Sarcosine → formaldehyde + Glycine + Hydrogen peroxide | cytosol | 1.5.3.1 | unknown gene and (IG7_RS13170 or IG7_RS13175) | -
SERD_D: d_Serine deaminase | D-serine → Ammonium + Pyruvate | cytosol | 4.3.1.18 | IG7_RS07955 or WP_002141216.1 | -